A KEGG organism pathway
Organism: Microvirga terrae (Prokaryotes > Bacteria > Alphaproteobacteria > Microvirga)
Projected from a reference pathway through KEGG orthologs, so not all of it need apply to this organism.
Only part of this genome's gene assignments is listed here. (part 5 of 8)

Reaction sequence 76 (genes listed for only part of it):
(3) 5,10-Methenyltetrahydrofolate <=> 10-Formyltetrahydrofolate. 5,10-Methenyltetrahydrofolate + H2O <=> 10-Formyltetrahydrofolate + H+ (R01655, EC 3.5.4.9). Catalysed by methylenetetrahydrofolate dehydrogenase (NADP+) / methenyltetrahydrofolate cyclohydrolase: folD.
(4) 10-Formyltetrahydrofolate <=> Tetrahydrofolate. Reaction R00943.

Reaction sequence 77 (genes listed for only part of it):
(1) Pyruvate <=> (R)-2-Methylmalate. Reaction R07399.
(2) (R)-2-Methylmalate <=> 2-Methylmaleate. (R)-2-Methylmalate <=> 2-Methylmaleate + H2O (R03896, EC 4.2.1.35). Catalysed by 3-isopropylmalate/(R)-2-methylmalate dehydratase large subunit: leuC; 3-isopropylmalate/(R)-2-methylmalate dehydratase small subunit: leuD.
(3) 2-Methylmaleate <=> D-erythro-3-Methylmalate. 2-Methylmaleate + H2O <=> D-erythro-3-Methylmalate (R03898, EC 4.2.1.35). Catalysed by 3-isopropylmalate/(R)-2-methylmalate dehydratase large subunit: leuC; 3-isopropylmalate/(R)-2-methylmalate dehydratase small subunit: leuD.
(4) D-erythro-3-Methylmalate <=> 2-Oxobutanoate. 2-Oxobutanoate + CO2 + NADH + H+ <=> D-erythro-3-Methylmalate + NAD+ (R00994, EC 1.1.1.85). Catalysed by 3-isopropylmalate dehydrogenase: leuB.

Reaction sequence 78 (genes listed for only part of it):
(1) Acetyl-CoA <=> Acetoacetyl-CoA. Reaction R00238 (HPT29_002495, HPT29_003175, HPT29_020995), as in step 28 of reaction sequence 51.
(2) Acetoacetyl-CoA + Acetyl-CoA <=> (S)-3-Hydroxy-3-methylglutaryl-CoA. Reaction R01978.
(3) (S)-3-Hydroxy-3-methylglutaryl-CoA <=> Acetoacetate + Acetyl-CoA. Reaction R01360.
(4) Acetoacetate <=> (R)-3-Hydroxybutanoate. (R)-3-Hydroxybutanoate + NAD+ <=> Acetoacetate + NADH + H+ (R01361, EC 1.1.1.30). Catalysed by 3-hydroxybutyrate dehydrogenase: HPT29_005425, HPT29_010485, HPT29_028295.
(5) From the product of step 3: Acetoacetate <=> Acetone. Acetoacetate <=> Acetone + CO2 (R01366, EC 4.1.1.4). Catalysed by acetoacetate decarboxylase: HPT29_028285.

Reaction sequence 79 (genes listed for only part of it):
(1) Betaine <=> N,N-Dimethylglycine. Reaction R13016.
(2) N,N-Dimethylglycine <=> Sarcosine. Reaction R01564 or R01565 or R13028.
(3) Sarcosine <=> Glycine. Sarcosine + H2O + Oxygen <=> Glycine + Formaldehyde + Hydrogen peroxide (R00610, EC 1.5.3.1). Catalysed by sarcosine oxidase: solA (HPT29_016275), solA (HPT29_022945).
(4) Glycine <=> L-Serine. Reaction R00945 (HPT29_012570), as in step 1 of reaction sequence 66.
(5) L-Serine <=> Pyruvate. L-Serine <=> Pyruvate + Ammonia (R00220, EC 4.3.1.17, 4.3.1.19). Catalysed by L-serine dehydratase: HPT29_014950; threonine dehydratase: HPT29_001590, HPT29_008075, HPT29_012540, HPT29_014440.

Reaction sequence 80 (genes listed for only part of it):
(1) Hydroxyproline <=> cis-4-Hydroxy-D-proline (R03296, EC 5.1.1.8). Catalysed by 4-hydroxyproline epimerase: HPT29_004355.
(2) cis-4-Hydroxy-D-proline <=> 1-Pyrroline-4-hydroxy-2-carboxylate. Reaction R11428.
(3) 1-Pyrroline-4-hydroxy-2-carboxylate <=> 2,5-Dioxopentanoate. 1-Pyrroline-4-hydroxy-2-carboxylate + H2O <=> 2,5-Dioxopentanoate + Ammonia (R02280, EC 3.5.4.22). Catalysed by 1-pyrroline-4-hydroxy-2-carboxylate deaminase: HPT29_004350.
(4) 2,5-Dioxopentanoate <=> 2-Oxoglutarate. 2,5-Dioxopentanoate + NADP+ + H2O <=> 2-Oxoglutarate + NADPH + H+ (R00264, EC 1.2.1.3). Catalysed by aldehyde dehydrogenase (NAD+): HPT29_016180.

Reaction sequence 81 (genes listed for only part of it):
(1) 1,6-Anhydro-N-acetyl-beta-muramate <=> N-Acetylmuramic acid 6-phosphate. ATP + 1,6-Anhydro-N-acetyl-beta-muramate + H2O <=> ADP + N-Acetylmuramic acid 6-phosphate (R12755, EC 2.7.1.170). Catalysed by anhydro-N-acetylmuramic acid kinase: HPT29_003335.
(2) N-Acetylmuramic acid 6-phosphate <=> N-Acetylmuramate. Reaction R11785.
(3) N-Acetylmuramate <=> N-Acetylmuramic acid alpha-1-phosphate. N-Acetylmuramate + ATP <=> N-Acetylmuramic acid alpha-1-phosphate + ADP (R11024, EC 2.7.1.221). Catalysed by N-acetylmuramate 1-kinase: tsaE (HPT29_024555).
(4) N-Acetylmuramic acid alpha-1-phosphate <=> UDP-N-acetylmuramate. N-Acetylmuramic acid alpha-1-phosphate + UTP <=> UDP-N-acetylmuramate + Diphosphate (R11025, EC 2.7.7.99). Catalysed by N-acetyl-alpha-D-muramate 1-phosphate uridylyltransferase: HPT29_024560.

Reaction sequence 82 (genes listed for only part of it):
(1) Chorismate <=> Prephenate. Reaction R01715.
(2) Prephenate <=> Phenylpyruvate. Prephenate <=> Phenylpyruvate + H2O + CO2 (R01373, EC 4.2.1.51). Catalysed by prephenate dehydratase: HPT29_005675.
(3) Phenylpyruvate <=> L-Phenylalanine. L-Phenylalanine + 2-Oxoglutarate <=> Phenylpyruvate + L-Glutamate (R00694, EC 2.6.1.1, 2.6.1.57, 2.6.1.9). Catalysed by aspartate aminotransferase: HPT29_006830, HPT29_025150; histidinol-phosphate aminotransferase: hisC, HPT29_027320; aromatic-amino-acid transaminase: HPT29_022130.

Reaction sequence 83 (genes listed for only part of it):
(1) Dimethylallyl diphosphate + Isopentenyl diphosphate <=> Geranyl diphosphate. Dimethylallyl diphosphate + Isopentenyl diphosphate <=> Diphosphate + Geranyl diphosphate (R01658, EC 2.5.1.1). Catalysed by farnesyl diphosphate synthase: HPT29_003200.
(2) Geranyl diphosphate + Isopentenyl diphosphate <=> trans,trans-Farnesyl diphosphate. Geranyl diphosphate + Isopentenyl diphosphate <=> Diphosphate + trans,trans-Farnesyl diphosphate (R02003, EC 2.5.1.10). Catalysed by farnesyl diphosphate synthase: HPT29_003200.
(3) trans,trans-Farnesyl diphosphate + Isopentenyl diphosphate <=> Geranylgeranyl diphosphate. Reaction R02061.

Reaction sequence 84 (genes listed for only part of it):
(1) Chorismate <=> Prephenate. Reaction R01715.
(2) Prephenate <=> L-Arogenate. Oxaloacetate + L-Arogenate <=> L-Aspartate + Prephenate (R01731, EC 2.6.1.57). Catalysed by aromatic-amino-acid transaminase: HPT29_022130.
(3) L-Arogenate <=> L-Tyrosine. L-Arogenate + NAD+ <=> L-Tyrosine + CO2 + NADH + H+ (R00732, EC 1.3.1.43). Catalysed by cyclohexadieny/prephenate dehydrogenase: HPT29_002815.

Reaction sequence 85 (genes listed for only part of it):
(1) Putrescine <=> N-Acetylputrescine. Reaction R01156.
(2) N-Acetylputrescine <=> N4-Acetylaminobutanal. N-Acetylputrescine + H2O + Oxygen <=> N4-Acetylaminobutanal + Ammonia + Hydrogen peroxide (R04025, EC 1.4.3.4). Catalysed by monoamine oxidase: HPT29_014870.
(3) N4-Acetylaminobutanal <=> 4-Acetamidobutanoate. N4-Acetylaminobutanal + NAD+ + H2O <=> 4-Acetamidobutanoate + NADH + H+ (R05050, EC 1.2.1.3). Catalysed by aldehyde dehydrogenase (NAD+): HPT29_016180.
(4) 4-Acetamidobutanoate <=> 4-Aminobutanoate. Reaction R01987.

Reaction sequence 86 (genes listed for only part of it):
(1) D-Arginine <=> 5-Guanidino-2-oxopentanoate. Reaction R11018.
(2) 5-Guanidino-2-oxopentanoate <=> L-Arginine. 5-Guanidino-2-oxopentanoate + NADH + H+ + Ammonia <=> L-Arginine + NAD+ + H2O (R11031, EC 1.4.1.25). Catalysed by L-arginine dehydrogenase: HPT29_027530. Alternatively: 5-Guanidino-2-oxopentanoate + NADPH + H+ + Ammonia <=> L-Arginine + NADP+ + H2O (R11032, EC 1.4.1.25). Catalysed by L-arginine dehydrogenase: HPT29_027530.

Reaction sequence 87 (genes listed for only part of it):
(1) S,S-Dimethyl-beta-propiothetin <=> 3-(Methylthio)propanoate. Reaction R10333.
(2) 3-(Methylthio)propanoate <=> 3-(Methylthio)propanoyl-CoA. ATP + 3-(Methylthio)propanoate + CoA <=> AMP + Diphosphate + 3-(Methylthio)propanoyl-CoA (R10820, EC 6.2.1.44). Catalysed by 3-(methylthio)propionyl---CoA ligase: HPT29_007160.
(3) 3-(Methylthio)propanoyl-CoA <=> 3-(Methylthio)acryloyl-CoA. 3-(Methylthio)propanoyl-CoA + Acceptor <=> 3-(Methylthio)acryloyl-CoA + Reduced acceptor (R11130, EC 1.3.99.41). Catalysed by 3-(methylsulfanyl)propanoyl-CoA dehydrogenase: HPT29_019010, HPT29_021000.
(4) 3-(Methylthio)acryloyl-CoA <=> Methanethiol + Acetaldehyde. Reaction R10936.

Further reactions:
* 3-Hydroxypropionyl-CoA <=> Propenoyl-CoA. 3-Hydroxypropionyl-CoA <=> Propenoyl-CoA + H2O (R03045, EC 4.2.1.17). Catalysed by enoyl-CoA hydratase: HPT29_024735; 3-hydroxyacyl-CoA dehydrogenase / enoyl-CoA hydratase / 3-hydroxybutyryl-CoA epimerase: HPT29_020990.
* Catechol <=> 2-Hydroxymuconate semialdehyde. Catechol + Oxygen <=> 2-Hydroxymuconate semialdehyde (R00816, EC 1.13.11.2). Catalysed by catechol 2,3-dioxygenase: HPT29_020950.
* 2-Hydroxymuconate <=> gamma-Oxalocrotonate (R03966, EC 5.3.2.6). Catalysed by 4-oxalocrotonate tautomerase: HPT29_025445, HPT29_027855.
* 4-Methylcatechol <=> 2-Hydroxy-5-methyl-cis,cis-muconic semialdehyde. 4-Methylcatechol + Oxygen <=> 2-Hydroxy-5-methyl-cis,cis-muconic semialdehyde (R05295, EC 1.13.11.2). Catalysed by catechol 2,3-dioxygenase: HPT29_020950.
* 2-Hydroxy-5-methyl-cis,cis-muconate <=> 2-Oxo-5-methyl-cis-muconate (R05389, EC 5.3.2.6). Catalysed by 4-oxalocrotonate tautomerase: HPT29_025445, HPT29_027855.
* Acetoacetyl-CoA <=> (R)-3-Hydroxybutanoyl-CoA. (R)-3-Hydroxybutanoyl-CoA + NADP+ <=> Acetoacetyl-CoA + NADPH + H+ (R01977, EC 1.1.1.36). Catalysed by acetoacetyl-CoA reductase: phbB (HPT29_003170).
* (2S)-Ethylmalonyl-CoA <=> (2R)-Ethylmalonyl-CoA (R09979, EC 5.1.99.1). Catalysed by methylmalonyl-CoA/ethylmalonyl-CoA epimerase: mce.
* 2-Oxoglutarate <=> L-Glutamate. L-Glutamate + NADP+ + H2O <=> 2-Oxoglutarate + Ammonia + NADPH + H+ (R00248, EC 1.4.1.13). Catalysed by glutamate synthase (NADPH) large chain: gltB (HPT29_022070); glutamate synthase (NADPH) small chain: HPT29_022075.
* 5'-Methylthioadenosine <=> 5-Methylthio-D-ribose. 5'-Methylthioadenosine + H2O <=> Adenine + 5-Methylthio-D-ribose (R01401, EC 3.2.2.9). Catalysed by adenosylhomocysteine nucleosidase: HPT29_000165.
* 5'-Methylthioadenosine <=> S-Methyl-5-thio-D-ribose 1-phosphate. 5'-Methylthioadenosine + Orthophosphate <=> Adenine + S-Methyl-5-thio-D-ribose 1-phosphate (R01402, EC 2.4.2.28). Catalysed by 5'-methylthioadenosine phosphorylase: HPT29_006455; purine-nucleoside/S-methyl-5'-thioadenosine phosphorylase / adenosine deaminase: pgeF.
* 4-Methylthio-2-oxobutanoic acid <=> L-Methionine. 4-Methylthio-2-oxobutanoic acid + L-Glutamate <=> L-Methionine + 2-Oxoglutarate (R07396, EC 2.6.1.57). Catalysed by aromatic-amino-acid transaminase: HPT29_022130.
* Phosphoenolpyruvate <=> Pyruvate. ATP + Pyruvate <=> ADP + Phosphoenolpyruvate (R00200, EC 2.7.1.40). Catalysed by pyruvate kinase: pyk (HPT29_022010).
* (5S,6S)-6-Amino-5-hydroxycyclohexa-1,3-diene-1-carboxylate <=> (1R,6S)-6-Amino-5-oxocyclohex-2-ene-1-carboxylate (R09707, EC 5.3.3.17). Catalysed by trans-2,3-dihydro-3-hydroxyanthranilate isomerase: HPT29_007745.
* 5-Oxopentanoate <=> Glutarate. 5-Oxopentanoate + NAD+ + H2O <=> Glutarate + NADH + H+ (R02401, EC 1.2.1.20). Catalysed by succinate-semialdehyde dehydrogenase / glutarate-semialdehyde dehydrogenase: HPT29_006235, HPT29_016400.
* Glutaryl-CoA <=> Crotonoyl-CoA. Glutaryl-CoA + Electron-transferring flavoprotein <=> Crotonoyl-CoA + Reduced electron-transferring flavoprotein + CO2 (R02488, EC 1.3.8.6). Catalysed by glutaryl-CoA dehydrogenase: HPT29_023685.
* L-Lysine <=> D-Lysine (R00460, EC 5.1.1.10). Catalysed by amino-acid racemase: HPT29_020970.
* 2-Phosphoglycolate <=> Glycolate. 2-Phosphoglycolate + H2O <=> Glycolate + Orthophosphate (R01334, EC 3.1.3.18). Catalysed by phosphoglycolate phosphatase: HPT29_001435, HPT29_009420, HPT29_016915.
* Glycolate + Oxygen <=> Glyoxylate + Hydrogen peroxide (R00475, EC 1.1.3.15). Catalysed by glycolate dehydrogenase FAD-linked subunit: HPT29_020200; glycolate dehydrogenase FAD-binding subunit: HPT29_020195; glycolate dehydrogenase iron-sulfur subunit: glcF (HPT29_020185).
* Hydroxypyruvate <=> D-Glycerate. D-Glycerate + NADP+ <=> Hydroxypyruvate + NADPH + H+ (R01392, EC 1.1.1.79, 1.1.1.81). Catalysed by glyoxylate/hydroxypyruvate reductase: HPT29_005585.
* 4-Amino-5-hydroxymethyl-2-methylpyrimidine diphosphate + 2-(2-Carboxy-4-methylthiazol-5-yl)ethyl phosphate <=> Thiamin monophosphate. 4-Amino-5-hydroxymethyl-2-methylpyrimidine diphosphate + 2-(2-Carboxy-4-methylthiazol-5-yl)ethyl phosphate <=> Thiamin monophosphate + Diphosphate + CO2 (R10712, EC 2.5.1.3). Catalysed by thiamine-phosphate pyrophosphorylase: HPT29_021805.
* Thiamin monophosphate <=> Thiamin diphosphate. ATP + Thiamin monophosphate <=> ADP + Thiamin diphosphate (R00617, EC 2.7.4.16). Catalysed by thiamine-monophosphate kinase: thiL (HPT29_012605).
* Demethylmenaquinol <=> Menaquinol. Demethylmenaquinol + S-Adenosyl-L-methionine <=> Menaquinol + S-Adenosyl-L-homocysteine (R09736, EC 2.1.1.163). Catalysed by demethylmenaquinone methyltransferase / 2-methoxy-6-polyprenyl-1,4-benzoquinol methylase: ubiE.
* Xylitol <=> D-Xylulose. Xylitol + NAD+ <=> D-Xylulose + NADH + H+ (R01896, EC 1.1.1.9). Catalysed by D-xylulose reductase: HPT29_004235.
* D-Xylulose <=> D-Xylulose 5-phosphate. ATP + D-Xylulose <=> ADP + D-Xylulose 5-phosphate (R01639, EC 2.7.1.17). Catalysed by xylulokinase: xylB (HPT29_011915).
* trans-3-Hydroxycinnamate <=> trans-2,3-Dihydroxycinnamate. trans-3-Hydroxycinnamate + Oxygen + NADH + H+ <=> trans-2,3-Dihydroxycinnamate + H2O + NAD+ (R06787, EC 1.14.13.127). Catalysed by 3-(3-hydroxy-phenyl)propionate hydroxylase: HPT29_004090.
* Coproporphyrin III <=> Fe-coproporphyrin III. Fe-coproporphyrin III + 2 H+ <=> Coproporphyrin III + Fe2+ (R11329, EC 4.99.1.9). Catalysed by protoporphyrin/coproporphyrin ferrochelatase: hemH.
* L-Tryptophan <=> L-Formylkynurenine. L-Tryptophan + Oxygen <=> L-Formylkynurenine (R00678, EC 1.13.11.11). Catalysed by tryptophan 2,3-dioxygenase: kynA (HPT29_019795).
* Nicotinate D-ribonucleotide <=> Deamino-NAD+. ATP + Nicotinate D-ribonucleotide <=> Diphosphate + Deamino-NAD+ (R03005, EC 2.7.7.18). Catalysed by nicotinate-nucleotide adenylyltransferase: HPT29_022550.
* Deamino-NAD+ <=> NAD+. ATP + Deamino-NAD+ + Ammonia <=> AMP + Diphosphate + NAD+ (R00189, EC 6.3.1.5). Catalysed by NAD+ synthase: HPT29_016865.
* L-Galactose <=> L-Galactono-1,4-lactone. L-Galactose + NAD+ <=> L-Galactono-1,4-lactone + NADH + H+ (R07675, EC 1.1.1.122). Catalysed by D-threo-aldose 1-dehydrogenase: HPT29_020365.
* Oxaloacetate <=> L-Aspartate. L-Aspartate + 2-Oxoglutarate <=> Oxaloacetate + L-Glutamate (R00355, EC 2.6.1.1). Catalysed by aspartate aminotransferase: HPT29_006830, HPT29_025150.
* Glycine <=> 5-Aminolevulinate. Succinyl-CoA + Glycine <=> 5-Aminolevulinate + CoA + CO2 (R00830, EC 2.3.1.37). Catalysed by 5-aminolevulinate synthase: hemA (HPT29_020700), hemA (HPT29_027315).
* Sirohydrochlorin <=> Siroheme. Siroheme + 2 H+ <=> Fe2+ + Sirohydrochlorin (R02864, EC 4.99.1.4). Catalysed by uroporphyrin-III C-methyltransferase / precorrin-2 dehydrogenase / sirohydrochlorin ferrochelatase: cysG.
* N-Acetyl-L-citrulline <=> L-Citrulline. N-Acetyl-L-citrulline + H2O <=> Acetate + L-Citrulline (R09107, EC 3.5.1.16). Catalysed by acetylornithine deacetylase: argE.
* Indoleglycerol phosphate <=> Indole. Indoleglycerol phosphate <=> Indole + D-Glyceraldehyde 3-phosphate (R02340, EC 4.2.1.20). Catalysed by tryptophan synthase alpha chain: trpA; tryptophan synthase beta chain: trpB.
* 2-Dehydropantoate <=> (R)-Pantoate. (R)-Pantoate + NADP+ <=> 2-Dehydropantoate + NADPH + H+ (R02472, EC 1.1.1.169). Catalysed by 2-dehydropantoate 2-reductase: HPT29_011600, HPT29_017940, HPT29_025945.
* Acetate <=> Acetyl-CoA. ATP + Acetate + CoA <=> AMP + Diphosphate + Acetyl-CoA (R00235, EC 6.2.1.1). Catalysed by acetyl-CoA synthetase: acs (HPT29_001915), acs (HPT29_007645).
* L-Gulonate <=> L-Gulono-1,4-lactone. L-Gulono-1,4-lactone + H2O <=> L-Gulonate (R02933, EC 3.1.1.17). Catalysed by gluconolactonase: HPT29_008375, HPT29_024630, HPT29_026845.
* 5,10-Methylenetetrahydrofolate <=> 5-Methyltetrahydrofolate. 5-Methyltetrahydrofolate + NAD+ <=> 5,10-Methylenetetrahydrofolate + NADH + H+ (R07168, EC 1.5.1.54). Catalysed by methylenetetrahydrofolate reductase (NADH): metF (HPT29_007325).
* D-Glyceraldehyde 3-phosphate <=> 3-Phospho-D-glycerate. D-Glyceraldehyde 3-phosphate + NADP+ + H2O <=> 3-Phospho-D-glycerate + NADPH + H+ (R01058, EC 1.2.1.9). Catalysed by glyceraldehyde-3-phosphate dehydrogenase (NADP+): HPT29_028100.
* 2-trans,6-trans-Farnesal <=> Farnesoic acid. 2-trans,6-trans-Farnesal + NAD+ + H2O <=> Farnesoic acid + NADH + H+ (R08146, EC 1.2.1.3). Catalysed by aldehyde dehydrogenase (NAD+): HPT29_016180.
* (2S)-[(R)-Hydroxy(phenyl)methyl]succinyl-CoA <=> (S)-2-Benzoylsuccinyl-CoA. (2S)-[(R)-Hydroxy(phenyl)methyl]succinyl-CoA + NAD+ <=> (S)-2-Benzoylsuccinyl-CoA + NADH + H+ (R05575, EC 1.1.1.429). Catalysed by (2S)-[(R)-hydroxy(phenyl)methyl]-succinyl-CoA dehydrogenase BbsD subunit: HPT29_011595.
* 5-Hydroxyisourate <=> 5-Hydroxy-2-oxo-4-ureido-2,5-dihydro-1H-imidazole-5-carboxylate. 5-Hydroxyisourate + H2O <=> 5-Hydroxy-2-oxo-4-ureido-2,5-dihydro-1H-imidazole-5-carboxylate (R06601, EC 3.5.2.17). Catalysed by 5-hydroxyisourate hydrolase: uraH (HPT29_008435).
* (S)-Allantoin <=> Allantoate. (S)-Allantoin + H2O <=> Allantoate (R02425, EC 3.5.2.5). Catalysed by allantoinase: puuE (HPT29_008440).
* L-Threonine <=> 2-Oxobutanoate. L-Threonine <=> 2-Oxobutanoate + Ammonia (R00996, EC 4.3.1.19). Catalysed by threonine dehydratase: HPT29_001590, HPT29_008075, HPT29_012540, HPT29_014440.
* S-Adenosyl-L-homocysteine <=> S-Ribosyl-L-homocysteine. S-Adenosyl-L-homocysteine + H2O <=> S-Ribosyl-L-homocysteine + Adenine (R00194, EC 3.2.2.9). Catalysed by adenosylhomocysteine nucleosidase: HPT29_000165.
* L-Cystathionine <=> L-Cysteine. L-Cystathionine + H2O <=> L-Cysteine + Ammonia + 2-Oxobutanoate (R01001, EC 4.4.1.1). Catalysed by cystathionine gamma-lyase: HPT29_016565.
* 7,8-Dihydroneopterin 3'-triphosphate <=> 6-Pyruvoyltetrahydropterin. 7,8-Dihydroneopterin 3'-triphosphate <=> 6-Pyruvoyltetrahydropterin + Triphosphate (R04286, EC 4.2.3.12). Catalysed by 6-pyruvoyltetrahydropterin/6-carboxytetrahydropterin synthase: HPT29_000325.
* Ammonia <=> L-Glutamine. ATP + L-Glutamate + Ammonia <=> ADP + Orthophosphate + L-Glutamine (R00253, EC 6.3.1.2). Catalysed by glutamine synthetase: glnA (HPT29_014525), HPT29_020905.
* (2R)-3-Sulfolactate <=> 3-Sulfopyruvate. (2R)-3-Sulfolactate + NAD+ <=> 3-Sulfopyruvate + NADH + H+ (R07136, EC 1.1.1.37). Catalysed by malate dehydrogenase: mdh.
* 3-Oxopropanoate <=> Acetyl-CoA. 3-Oxopropanoate + CoA + NAD+ <=> Acetyl-CoA + CO2 + NADH + H+ (R00705, EC 1.2.1.18, 1.2.1.27). Catalysed by malonate-semialdehyde dehydrogenase (acetylating) / methylmalonate-semialdehyde dehydrogenase: HPT29_023945.
* 3-Oxopropanoate <=> Acetyl-CoA. 3-Oxopropanoate + CoA + NADP+ <=> Acetyl-CoA + CO2 + NADPH + H+ (R00706, EC 1.2.1.18). Catalysed by malonate-semialdehyde dehydrogenase (acetylating) / methylmalonate-semialdehyde dehydrogenase: HPT29_023945.
* O-Phospho-L-homoserine <=> L-Threonine. O-Phospho-L-homoserine + H2O <=> L-Threonine + Orthophosphate (R01466, EC 4.2.3.1). Catalysed by threonine synthase: HPT29_004625, thrC (HPT29_019355).
* L-Ribulose 5-phosphate <=> D-Xylulose 5-phosphate (R05850, EC 5.1.3.4). Catalysed by L-ribulose-5-phosphate 4-epimerase: araD (HPT29_011895).
* D-Galacturonate <=> D-Tagaturonate (R01983, EC 5.3.1.12). Catalysed by glucuronate isomerase: uxaC.
* Uracil <=> (Z)-3-Ureidoacrylate peracid. Uracil + Reduced FMN + Oxygen <=> (Z)-3-Ureidoacrylate peracid + FMN (R09936, EC 1.14.99.46). Catalysed by flavin reductase: HPT29_008780.
* 3-Aminopropanal <=> beta-Alanine. 3-Aminopropanal + NAD+ + H2O <=> beta-Alanine + NADH + H+ (R00904, EC 1.2.1.3). Catalysed by aldehyde dehydrogenase (NAD+): HPT29_016180.
* CDP-3,6-dideoxy-D-glucose <=> CDP-3,6-dideoxy-D-mannose (R04266, EC 5.1.3.10). Catalysed by CDP-paratose 2-epimerase: HPT29_003590.
* UDP-N-acetyl-alpha-D-glucosamine <=> UDP-N-acetyl-2-amino-2-deoxy-D-glucuronate. UDP-N-acetyl-alpha-D-glucosamine + 2 NAD+ + H2O <=> UDP-N-acetyl-2-amino-2-deoxy-D-glucuronate + 2 NADH + 2 H+ (R00421, EC 1.1.1.136). Catalysed by UDP-N-acetyl-D-glucosamine dehydrogenase: HPT29_017880.
* 1D-myo-Inositol 3-phosphate <=> myo-Inositol. 1D-myo-Inositol 3-phosphate + H2O <=> myo-Inositol + Orthophosphate (R01187, EC 3.1.3.25). Catalysed by myo-inositol-1(or 4)-monophosphatase: HPT29_010905, HPT29_019885, HPT29_020855, HPT29_021815.
* Sulfate <=> Adenylyl sulfate. ATP + Sulfate <=> Diphosphate + Adenylyl sulfate (R00529, EC 2.7.7.4). Catalysed by sulfate adenylyltransferase subunit 1: cysN (HPT29_004665); sulfate adenylyltransferase subunit 2: cysD (HPT29_004660).
* 3'-Phosphoadenylyl sulfate <=> Sulfite. Thioredoxin + 3'-Phosphoadenylyl sulfate <=> Thioredoxin disulfide + Sulfite + Adenosine 3',5'-bisphosphate (R02021, EC 1.8.4.8). Catalysed by phosphoadenosine phosphosulfate reductase: HPT29_004655.
* Sulfite <=> Hydrogen sulfide. Hydrogen sulfide + 3 NADP+ + 3 H2O <=> Sulfite + 3 NADPH + 3 H+ (R00858, EC 1.8.1.2). Catalysed by sulfite reductase (NADPH) flavoprotein alpha-component: HPT29_004645.
* D-Galactose <=> alpha-D-Galactose (R10619, EC 5.1.3.3). Catalysed by aldose 1-epimerase: HPT29_023810, HPT29_024500.
* 2-Oxo-2,3-dihydrofuran-5-acetate <=> 3-Oxoadipate. 2-Oxo-2,3-dihydrofuran-5-acetate + H2O <=> 3-Oxoadipate (R02991, EC 3.1.1.24). Catalysed by 3-oxoadipate enol-lactonase: pcaD (HPT29_013325).
* 1-Acyl-sn-glycerol 3-phosphate <=> Phosphatidate. Phosphatidate + CoA <=> 1-Acyl-sn-glycerol 3-phosphate + Acyl-CoA (R02241, EC 2.3.1.51). Catalysed by 1-acyl-sn-glycerol-3-phosphate acyltransferase: HPT29_002835.
* 4-Amino-5-hydroxymethyl-2-methylpyrimidine diphosphate + 4-Methyl-5-(2-phosphooxyethyl)thiazole <=> Thiamin monophosphate. 4-Amino-5-hydroxymethyl-2-methylpyrimidine diphosphate + 4-Methyl-5-(2-phosphooxyethyl)thiazole <=> Diphosphate + Thiamin monophosphate (R03223, EC 2.5.1.3). Catalysed by thiamine-phosphate pyrophosphorylase: HPT29_021805.
* Prephenate <=> 3-(4-Hydroxyphenyl)pyruvate. Prephenate + NAD+ <=> 3-(4-Hydroxyphenyl)pyruvate + CO2 + NADH + H+ (R01728, EC 1.3.1.12). Catalysed by cyclohexadieny/prephenate dehydrogenase: HPT29_002815.
* Succinate semialdehyde <=> Succinate. Succinate semialdehyde + NAD+ + H2O <=> Succinate + NADH + H+ (R00713, EC 1.2.1.16). Catalysed by succinate-semialdehyde dehydrogenase / glutarate-semialdehyde dehydrogenase: HPT29_006235, HPT29_016400.
* Succinate semialdehyde <=> Succinate. Succinate semialdehyde + NADP+ + H2O <=> Succinate + NADPH + H+ (R00714, EC 1.2.1.16, 1.2.1.79). Catalysed by succinate-semialdehyde dehydrogenase / glutarate-semialdehyde dehydrogenase: HPT29_006235, HPT29_016400.
* L-Ornithine <=> D-Ornithine (R00672, EC 5.1.1.10). Catalysed by amino-acid racemase: HPT29_020970.
* L-Arogenate <=> L-Phenylalanine. L-Arogenate <=> L-Phenylalanine + H2O + CO2 (R00691, EC 4.2.1.51). Catalysed by prephenate dehydratase: HPT29_005675.
* Methanol <=> Formaldehyde. Methanol + 2 Ferricytochrome cL <=> Formaldehyde + 2 Ferrocytochrome cL + 2 H+ (R01146, EC 1.1.2.10). Catalysed by lanthanide-dependent methanol dehydrogenase: HPT29_023400.
* Starch <=> D-Glucose 1-phosphate. Starch + Orthophosphate <=> Amylose + D-Glucose 1-phosphate (R02111, EC 2.4.1.1). Catalysed by 4-alpha-glucanotransferase: HPT29_008155.
* D-Glucose 1-phosphate <=> D-Glucose 6-phosphate (R08639, EC 5.4.2.2). Catalysed by phosphoglucomutase: HPT29_023605.
* UDP-glucuronate <=> UDP-D-galacturonate (R01385, EC 5.1.3.6). Catalysed by UDP-glucuronate 4-epimerase: HPT29_000545.
* Hexadecanoic acid <=> Palmitoyl-CoA. ATP + Hexadecanoic acid + CoA <=> AMP + Palmitoyl-CoA + Diphosphate (R01280, EC 6.2.1.3). Catalysed by long-chain-fatty-acid---CoA ligase: HPT29_006855, HPT29_015800.
* Ubiquinone + NADH + H+ => Ubiquinol + NAD+. Ubiquinone + NADH + H+ + 4 H+ <=> Ubiquinol + NAD+ + 4 H+ (R11945, EC 7.1.1.2). Catalysed by NADH-quinone oxidoreductase subunit A: HPT29_012665; NADH-quinone oxidoreductase subunit B: HPT29_012670; NADH-quinone oxidoreductase subunit C: HPT29_012675; NADH-quinone oxidoreductase subunit D: HPT29_012680; NADH-quinone oxidoreductase subunit E: nuoE (HPT29_012685); NADH-quinone oxidoreductase subunit F: nuoF (HPT29_012690), nuoF (HPT29_028070); NADH-quinone oxidoreductase subunit G: nuoG (HPT29_012695); NADH-quinone oxidoreductase subunit H: nuoH (HPT29_012700); NADH-quinone oxidoreductase subunit I: nuoI (HPT29_012705); NADH-quinone oxidoreductase subunit J: HPT29_012710; NADH-quinone oxidoreductase subunit K: nuoK (HPT29_012715); NADH-quinone oxidoreductase subunit L: nuoL (HPT29_012720); NADH-quinone oxidoreductase subunit M: HPT29_012725; NADH-quinone oxidoreductase subunit N: nuoN (HPT29_012730).
* D-Ribose 5-phosphate <=> 5-Phospho-alpha-D-ribose 1-diphosphate. ATP + D-Ribose 5-phosphate <=> AMP + 5-Phospho-alpha-D-ribose 1-diphosphate (R01049, EC 2.7.6.1). Catalysed by ribose-phosphate pyrophosphokinase: HPT29_006520.
* 2-Oxoadipate <=> Glutaryl-CoA. 2-Oxoadipate + CoA + NAD+ <=> Glutaryl-CoA + CO2 + NADH + H+ (R01933, EC 1.2.1.-). Catalysed by dihydrolipoyl dehydrogenase: lpdA; 2-oxoglutarate dehydrogenase E2 component (dihydrolipoamide succinyltransferase): odhB.
* 3-Dehydroshikimate <=> 3,4-Dihydroxybenzoate. 3-Dehydroshikimate <=> 3,4-Dihydroxybenzoate + H2O (R01627, EC 4.2.1.118). Catalysed by 3-dehydroshikimate dehydratase: HPT29_004300.
* 6-Deoxy-6-sulfo-D-fructose <=> 6-Deoxy-6-sulfo-D-fructose 1-phosphate. ATP + 6-Deoxy-6-sulfo-D-fructose <=> ADP + 6-Deoxy-6-sulfo-D-fructose 1-phosphate (R10970, EC 2.7.1.184). Catalysed by sulfofructose kinase: HPT29_013515.
* Malonyl-[acyl-carrier protein] + Hexadecanoyl-[acp] <=> 3-Oxostearoyl-[acp]. Hexadecanoyl-[acp] + Malonyl-[acyl-carrier protein] <=> 3-Oxostearoyl-[acp] + Acyl-carrier protein + CO2 (R07762, EC 2.3.1.179, 2.3.1.41). Catalysed by 3-oxoacyl-[acyl-carrier-protein] synthase I: fabB; 3-oxoacyl-[acyl-carrier-protein] synthase II: HPT29_001665, HPT29_001670, fabF.
* 3-Oxostearoyl-[acp] <=> (3R)-3-Hydroxyoctadecanoyl-[acyl-carrier protein]. 3-Oxostearoyl-[acp] + NADPH + H+ <=> (3R)-3-Hydroxyoctadecanoyl-[acyl-carrier protein] + NADP+ (R07763, EC 1.1.1.100). Catalysed by 3-oxoacyl-[acyl-carrier protein] reductase: HPT29_001675, HPT29_003445, HPT29_010375, fabG, HPT29_016185, HPT29_027790.
* (3R)-3-Hydroxyoctadecanoyl-[acyl-carrier protein] <=> (2E)-Octadecenoyl-[acp]. (3R)-3-Hydroxyoctadecanoyl-[acyl-carrier protein] <=> (2E)-Octadecenoyl-[acp] + H2O (R07764, EC 2.3.1.-, 4.2.1.-). Catalysed by 3-hydroxyacyl-[acyl-carrier-protein] dehydratase: HPT29_001660, fabZ.
* (2E)-Octadecenoyl-[acp] <=> Octadecanoyl-[acyl-carrier protein]. (2E)-Octadecenoyl-[acp] + NADH + H+ <=> Octadecanoyl-[acyl-carrier protein] + NAD+ (R07765, EC 1.3.1.9). Catalysed by enoyl-[acyl-carrier protein] reductase I: fabI.
* Retinol <=> Retinal. Retinol + NAD+ <=> Retinal + NADH + H+ (R02124, EC 1.1.1.1). Catalysed by alcohol dehydrogenase: HPT29_019945, HPT29_023025; S-(hydroxymethyl)glutathione dehydrogenase / alcohol dehydrogenase: HPT29_024305; alcohol dehydrogenase, propanol-preferring: HPT29_010465.
* CoA <=> Acyl-carrier protein. CoA + Apo-[acyl-carrier protein] <=> Adenosine 3',5'-bisphosphate + Acyl-carrier protein (R01625, EC 2.7.8.7). Catalysed by holo-[acyl-carrier protein] synthase: acpS (HPT29_012470).
* Pantetheine 4'-phosphate <=> Dephospho-CoA. Dephospho-CoA + H2O <=> Pantetheine 4'-phosphate + AMP (R03036, EC 3.6.1.9). Catalysed by nucleoside triphosphate diphosphatase: mazG (HPT29_013080).
* Acetyl-CoA <=> Malonyl-CoA. Malonyl-CoA <=> Acetyl-CoA + CO2 (R00233, EC 4.1.1.9). Catalysed by malonyl-CoA decarboxylase: HPT29_022685.
* Acetoacetyl-CoA <=> Acetoacetate. Succinyl-CoA + Acetoacetate <=> Succinate + Acetoacetyl-CoA (R00410, EC 2.8.3.5). Catalysed by 3-oxoacid CoA-transferase subunit A: HPT29_015880; 3-oxoacid CoA-transferase subunit B: HPT29_015875.
* Acetoacetyl-CoA <=> (S)-3-Hydroxybutanoyl-CoA. (S)-3-Hydroxybutanoyl-CoA + NADP+ <=> Acetoacetyl-CoA + NADPH + H+ (R01976, EC 1.1.1.157). Catalysed by 3-hydroxybutyryl-CoA dehydrogenase: HPT29_022480.
* (S)-3-Hydroxybutanoyl-CoA <=> (R)-3-Hydroxybutanoyl-CoA (R03276, EC 5.1.2.3). Catalysed by 3-hydroxyacyl-CoA dehydrogenase / enoyl-CoA hydratase / 3-hydroxybutyryl-CoA epimerase: HPT29_020990.
* (R)-3-Hydroxybutanoyl-CoA <=> Poly-beta-hydroxybutyrate. n (R)-3-Hydroxybutanoyl-CoA <=> Poly-beta-hydroxybutyrate + n CoA (R04254, EC 2.3.1.304). Catalysed by poly[(R)-3-hydroxyalkanoate] polymerase subunit PhaC: HPT29_014110, phaC (HPT29_014270).
* Poly-beta-hydroxybutyrate <=> (R)-3-((R)-3-Hydroxybutanoyloxy)butanoate. Poly-beta-hydroxybutyrate + H2O <=> Poly[(R)-3-hydroxybutanoate]x + (R)-3-((R)-3-Hydroxybutanoyloxy)butanoate (R05118, EC 3.1.1.75). Catalysed by poly(3-hydroxybutyrate) depolymerase: phaZ (HPT29_000495).
* 3-Oxopropanoate <=> beta-Alanine. L-Alanine + 3-Oxopropanoate <=> Pyruvate + beta-Alanine (R00907, EC 2.6.1.18). Catalysed by beta-alanine--pyruvate transaminase: HPT29_020035.
* Propanoyl-CoA <=> Propanoyl phosphate. Propanoyl-CoA + Orthophosphate <=> Propanoyl phosphate + CoA (R00921, EC 2.3.1.8). Catalysed by phosphate acetyltransferase: HPT29_014940, HPT29_026870.
* Methylmalonate <=> (R)-Methylmalonyl-CoA. Methylmalonate + CoA + ATP <=> (R)-Methylmalonyl-CoA + AMP + Diphosphate (R03383, EC 6.2.1.-). Catalysed by malonyl-CoA/methylmalonyl-CoA synthetase: HPT29_022680.
* Propanoyl-CoA <=> Enzyme N6-(S-propyldihydrolipoyl)lysine. Propanoyl-CoA + Enzyme N6-(dihydrolipoyl)lysine <=> CoA + Enzyme N6-(S-propyldihydrolipoyl)lysine (R10998, EC 2.3.1.168). Catalysed by 2-oxoisovalerate dehydrogenase E2 component (dihydrolipoyl transacylase): HPT29_004175.
* 2,5-Dichloro-4-oxohex-2-enedioate <=> 2,5-Dichloro-carboxymethylenebut-2-en-4-olide. 2,5-Dichloro-carboxymethylenebut-2-en-4-olide + H2O <=> 2,5-Dichloro-4-oxohex-2-enedioate (R06835, EC 3.1.1.45). Catalysed by carboxymethylenebutenolidase: HPT29_000295, HPT29_012305, HPT29_023795.
* L-Glutamate <=> L-Glutamine. L-Glutamine + H2O <=> L-Glutamate + Ammonia (R00256, EC 3.5.1.2, 6.3.5.5). Catalysed by carbamoyl-phosphate synthase large subunit: carB; carbamoyl-phosphate synthase small subunit: carA; phosphoribosylformylglycinamidine synthase subunit PurQ / glutaminase: purQ.
* L-Glutamate <=> D-Glutamate (R00260, EC 5.1.1.3). Catalysed by glutamate racemase: murI (HPT29_008680).
* 2-Oxoglutarate <=> L-Glutamate. 2 L-Glutamate + NADP+ <=> L-Glutamine + 2-Oxoglutarate + NADPH + H+ (R00114, EC 1.4.1.13). Catalysed by glutamate synthase (NADPH) large chain: gltB; glutamate synthase (NADPH) small chain: HPT29_022075.

This pathway is Metabolic pathways - Microvirga terrae.
KEGG pathway mtez01100
